Streptomycin biosynthesis in [Clostridium] asparagiforme DSM 15981
Subsystem of 518636.100 (emmamglass/ProbioticsAndWomensHealth), a genome-scale metabolic model of [Clostridium] asparagiforme DSM 15981. It holds 8 reactions and 37 genes.
The model file names no subsystems; reactions are grouped by the subsystem or pathway that their identifiers have in BiGG, VMH, KEGG or MetaCyc, so a group may be only a fragment of its pathway.
Identifiers like cbe:Cbei_4565 are KEGG genes, often of other species, which seem to stand in for this genome's matching genes.

1. Hexokinase, EC 2.7.1.1, 2.7.1.2
   D-Glucose + ATP ⇌ D-glucose-6-phosphate + ADP + H+  (cytosol)
   Genes: cbe:Cbei_4565 or pnr:AT302_01195 or vne:CFK40_04740 or plut:EI981_20805 or tep:TepRe1_0726 or lacy:A4V08_19865 or rgu:A4W93_04245 or bgl:bglu_1g08040 or rbp:B6259_01985 or miu:ABE85_02535 or hsd:SD1D_1250 or bprs:CK3_03090 or upv:EJN92_03410 or jal:BZG29_12375 or myl:C3E77_01360 or dez:DKM44_03530 or kpf:IX53_08895 or bon:A361_25195 or bum:AXG89_10380 or rdp:RD2015_3675 or eri:EEI45_05125 or bub:BW23_781 or aon:DEH84_11885 or rus:RBI_I00687 or pbj:VN24_22950

2. Dttp:Alpha-D-Glucose-1-Phosphate Thymidylyltransferase, EC 2.7.7.24
   Glucose-1-phosphate + TTP ⇌ PPi + dTDPglucose  (cytosol)
   Genes: xyl:ET495_09035 or cbol:CGC65_03405

3. Dtdp-Glucose 4,6-Dehydratase, EC 4.2.1.46
   dTDPglucose → H2O + dTDP-4-oxo-6-deoxy-D-glucose  (cytosol)
   Genes: cbol:CGC65_03410

4. dTDP-4-dehydro-6-deoxy-D-glucose 3,5-epimerase, EC 5.1.3.13
   dTDP-4-oxo-6-deoxy-D-glucose ⇌ dTDP-4-oxo-L-rhamnose  (cytosol)
   Genes: cso:CLS_11640

5. Dtdp-4-Dehydrorhamnose Reductase, EC 1.1.1.133
   NADPH + H+ + dTDP-4-oxo-L-rhamnose ⇌ dTDP-rhamnose + NADP  (cytosol)
   Genes: lacy:A4V08_13170 or cbol:CGC65_17725

6. Myo-Inositol-1(Or 4)-Monophosphatase, EC 3.1.3.25
   Inositol 3-phosphate + H2O → Phosphate + L-Inositol  (cytosol)
   Genes: rim:ROI_37690 or rix:RO1_26250

7. myo-Inositol:NAD+ 2-oxidoreductase, EC 1.1.1.18
   L-Inositol + NAD ⇌ 2-Inosose + NADH + H+  (cytosol)
   Genes: abas:ACPOL_4885 or mas:Mahau_1215 or lpl:lp_3605

8. ATP:streptomycin 6-phosphotransferase, EC 2.7.1.72
   Streptomycin + ATP ⇌ Streptomycin 6-phosphate + ADP + H+  (cytosol)
   Genes: cbd:CBUD_1665

Genes: cbe:Cbei_4565, pnr:AT302_01195, vne:CFK40_04740, plut:EI981_20805, tep:TepRe1_0726, lacy:A4V08_19865, rgu:A4W93_04245, bgl:bglu_1g08040, rbp:B6259_01985, miu:ABE85_02535, hsd:SD1D_1250, bprs:CK3_03090, upv:EJN92_03410, jal:BZG29_12375, myl:C3E77_01360, dez:DKM44_03530, kpf:IX53_08895, bon:A361_25195, bum:AXG89_10380, rdp:RD2015_3675, eri:EEI45_05125, bub:BW23_781, aon:DEH84_11885, rus:RBI_I00687, pbj:VN24_22950, cso:CLS_11640, xyl:ET495_09035, cbol:CGC65_03405, abas:ACPOL_4885, mas:Mahau_1215, lpl:lp_3605, lacy:A4V08_13170, cbol:CGC65_17725, rim:ROI_37690, rix:RO1_26250, cbd:CBUD_1665, cbol:CGC65_03410